GCF_964063385.1_Latilactobacillus_curvatus_J116_protein_gapfilled_noO2_appliedMedium (Shinzen31/content): Galactose metabolism
Organism: an organism or community that the file does not name
11 reactions and 18 genes.
The model file names no subsystems; reactions are grouped by the subsystem or pathway that their identifiers have in BiGG, VMH, KEGG or MetaCyc, so a group may be only a fragment of its pathway.

- UDP-glucose <=> UDP-galactose in the cytosol. UDPglucose 4-epimerase (EC 5.1.3.2), encoded by WP_141265943.1 or WP_254676953.1 or WP_076787211.1.
- UDP-glucose + D-Galactose 1-phosphate <=> UDP-galactose + Glucose-1-phosphate in the cytosol. UDPglucose:alpha-D-galactose-1-phosphate uridylyltransferase (EC 2.7.7.12), encoded by WP_367370320.1.
- Sucrose + H2O => D-Fructose + D-Glucose in the cytosol. sucrose glucohydrolase (EC 3.2.1.10, 3.2.1.20, 3.2.1.48), encoded by WP_367370546.1.
- N-Acetyl-D-galactosamine 6-phosphate + H2O <=> D-Galactosamine 6-phosphate + Acetate in the cytosol. N-Acetyl-D-galactosamine 6-phosphate amidohydrolase (EC 3.5.1.25), encoded by WP_035187159.1.
- Galactose + ATP => ADP + H+ + D-Galactose 1-phosphate in the cytosol. ATP:D-galactose 1-phosphotransferase (EC 2.7.1.6), encoded by WP_039099501.1.
- D-Galactose 1-phosphate + UTP => PPi + UDP-galactose in the cytosol. UTP:alpha-D-galactose-1-phosphate uridylyltransferase (EC 2.7.7.10), encoded by WP_367370320.1.
- Dulcose + Protein N-pros-phosphohistidine <=> Galactitol 1-phosphate + Protein histidine in the cytosol. Protein-N(pai)-phosphohistidine:sugar N(pai)-phosphotransferase (EC 2.7.1.69), encoded by WP_076786428.1 or WP_076786428.1 or WP_367370356.1.
- H2O + Lactose-6-phosphate => beta-D-Glucose + 6-Phospho-D-galactose in the cytosol. Lactose 6-phosphate 6-phosphogalactohydrolase (EC 3.2.1.85), encoded by WP_004270276.1.
- 6-Phospho-D-galactose <=> D-Tagatose 6-phosphate in the cytosol. D-Galactose 6-phosphate ketol-isomerase (EC 5.3.1.26), encoded by WP_116843410.1 or WP_004270974.1 or WP_003104037.1 or WP_004270981.1.
- ATP + D-Tagatose 6-phosphate => ADP + H+ + D-Tagatose 1,6-biphosphate in the cytosol. ATP:D-tagatose-6-phosphate 1-phosphotransferase (EC 2.7.1.11, 2.7.1.144, 2.7.1.56), encoded by WP_004270386.1 or WP_003106741.1.
- D-Tagatose 1,6-biphosphate <=> Glycerone-phosphate + Glyceraldehyde3-phosphate in the cytosol. D-tagatose 1,6-bisphosphate D-glyceraldehyde-3-phosphate-lyase (glycerone-phosphate-forming) (EC 4.1.2.40), encoded by WP_004270978.1 or WP_116843411.1.

Genes: WP_141265943.1, WP_254676953.1, WP_076787211.1, WP_367370320.1, WP_367370546.1, WP_035187159.1, WP_039099501.1, WP_076786428.1, WP_367370356.1, WP_116843410.1, WP_004270974.1, WP_003104037.1, WP_004270981.1, WP_004270978.1, WP_116843411.1, WP_004270276.1, WP_004270386.1, WP_003106741.1